One subsystem of AGORA2 Enterococcus faecalis B3286, a genome-scale metabolic model of Enterococcus faecalis B3286, version 2.01: 4 reactions and 4 genes.

1. Alanyl Aminopeptidase (Cys-Gly), EC 3.4.11.1, 3.4.11.2, 3.4.11.23, 3.4.13.-, 3.4.13.18
   L-cysteinylglycine + Water -> L-cysteine + Glycine  (cytosol)
   Genes: SQ1_RS14880 or SQ1_RS08905

2. Gamma-Glutamylcysteine Synthetase, EC 6.3.2.2
   ATP + L-cysteine + L-glutamate -> ADP + gamma-L-Glutamyl-L-cysteine + proton + hydrogenphosphate  (cytosol)
   Genes: SQ1_RS19240

3. Glutathione Synthetase, EC 6.3.2.3
   ATP + gamma-L-Glutamyl-L-cysteine + Glycine -> ADP + Reduced glutathione + proton + hydrogenphosphate  (cytosol)
   Genes: SQ1_RS19240

4. glutathione disulfide reductase, EC 1.8.1.7
   2 Reduced glutathione + Nicotinamide adenine dinucleotide phosphate <-> Oxidized glutathione + proton + Nicotinamide adenine dinucleotide phosphate - reduced  (cytosol)
   Genes: SQ1_RS20045

Genes: SQ1_RS14880, SQ1_RS08905, SQ1_RS19240, SQ1_RS20045

Subsystem: Glutathione metabolism